One subsystem of LF_bin_27_pep (JianfengLiu1/Biohydrogen_GEMs_iMeta), a genome-scale metabolic model of an organism or community that the file does not name: 5 reactions and 5 genes.
The model file names no subsystems; reactions are grouped by the subsystem or pathway that their identifiers have in BiGG, VMH, KEGG or MetaCyc, so a group may be only a fragment of its pathway.

1. Alanine racemase, EC 5.1.1.1
   L-Alanine <=> D-Alanine  (cytosol)
   Genes: LF_bin_27_GM002052 or LF_bin_27_GM002071

2. Aspartate racemase, EC 5.1.1.13
   D-Aspartate <=> L-Aspartate  (cytosol)
   Genes: LF_bin_27_GM000348

3. Asparagine synthase (glutamine-hydrolysing), EC 6.3.5.4
   L-Aspartate + ATP + L-Glutamine + H2O => AMP + L-Asparagine + L-Glutamate + H+ + Diphosphate  (cytosol)
   Genes: LF_bin_27_GM001180

4. Aspartate transaminase, EC 2.6.1.1
   2-Oxoglutarate + L-Aspartate <=> L-Glutamate + Oxaloacetate  (cytosol)
   Genes: LF_bin_27_GM000884

5. Asparagine synthetase, EC 6.3.1.1, 6.3.5.4
   L-Aspartate + ATP + Ammonium => AMP + L-Asparagine + H+ + Diphosphate  (cytosol)
   Genes: LF_bin_27_GM001180

Subsystem: Alanine and Aspartate Metabolism